Drug metabolism - cytochrome P450 in an organism or community that the file does not name
Subsystem of FNED7-bin-9_model_KBase_model (celawson87/reverseEcology), a genome-scale metabolic model of an organism or community that the file does not name. It holds 3 reactions and 3 genes.
The model file names no subsystems; reactions are grouped by the subsystem or pathway that their identifiers have in BiGG, VMH, KEGG or MetaCyc, so a group may be only a fragment of its pathway.

1. 4-hydroxy-5-phenyltetrahydro-1,3-oxazin-2-one:NAD+ oxidoreductase (rxn11838_c0), EC 1.1.1.1
   NAD + 4-Hydroxy-5-phenyltetrahydro-1,3-oxazin-2-one <=> NADH + H+ + 5-Phenyl-1,3-oxazinane-2,4-dione  (cytosol_0)
   Genes: FNED7-bin-9.genome.CDS.2421 or FNED7-bin-9.genome.CDS.1652 or FNED7-bin-9.genome.CDS.1542

2. alcophosphamide:NAD+ oxidoreductase (rxn11809_c0), EC 1.1.1.1
   NADH + H+ + Aldophosphamide <=> NAD + Alcophosphamide  (cytosol_0)
   Genes: FNED7-bin-9.genome.CDS.2421 or FNED7-bin-9.genome.CDS.1542 or FNED7-bin-9.genome.CDS.1652

3. 2-phenyl-1,3-propanediol monocarbamate:NAD+ oxidoreductase (rxn11834_c0), EC 1.1.1.1
   NAD + 2-Phenyl-1,3-propanediol monocarbamate <=> NADH + H+ + 3-Carbamoyl-2-phenylpropionaldehyde  (cytosol_0)
   Genes: FNED7-bin-9.genome.CDS.1652 or FNED7-bin-9.genome.CDS.1542 or FNED7-bin-9.genome.CDS.2421